A KEGG organism pathway
Organism: Mycobacterium tuberculosis variant bovis BCG ATCC 35743 (Prokaryotes > Bacteria > Actinomycetota > Mycobacterium)
Projected from a reference pathway through KEGG orthologs, so not all of it need apply to this organism.
Only part of this genome's gene assignments is listed here.

Reactions:
* L-Glutamate => gamma-L-Glutamyl-L-cysteine. ATP + L-Glutamate + L-Cysteine <=> ADP + Orthophosphate + gamma-L-Glutamyl-L-cysteine (R00894, EC 6.3.2.2). Catalysed by glutamate---cysteine ligase: BCGT_3566; glutamate---cysteine ligase / carboxylate-amine ligase: BCGT_0205.
* 5-Oxoproline => L-Glutamate. ATP + 5-Oxoproline + 2 H2O <=> ADP + Orthophosphate + L-Glutamate (R00251, EC 3.5.2.9). Catalysed by 5-oxoprolinase (ATP-hydrolysing): BCGT_0030.
* Glutathione => Cys-Gly + L-Glutamate. Glutathione + H2O <=> Cys-Gly + L-Glutamate (R00494, EC 3.4.19.13). Catalysed by gamma-glutamyltranspeptidase / glutathione hydrolase: BCGT_0573, BCGT_2219.
* Cys-Gly => Glycine + L-Cysteine. Cys-Gly + H2O <=> L-Cysteine + Glycine (R00899, EC 3.4.11.1, 3.4.11.2). Catalysed by leucyl aminopeptidase: BCGT_2030; aminopeptidase N: BCGT_2300.
* Glutathione + L-Amino acid => (5-L-Glutamyl)-L-amino acid + Cys-Gly. Glutathione + L-Amino acid <=> Cys-Gly + (5-L-Glutamyl)-L-amino acid (R01262, EC 2.3.2.2). Catalysed by gamma-glutamyltranspeptidase / glutathione hydrolase: BCGT_0573, BCGT_2219.
* R-S-Glutathione => R-S-Cysteinylglycine + L-Glutamate. R-S-Glutathione + H2O <=> R-S-Cysteinylglycine + L-Glutamate (R03916, EC 2.3.2.2). Catalysed by gamma-glutamyltranspeptidase / glutathione hydrolase: BCGT_0573, BCGT_2219.
* R-S-Cysteinylglycine => S-Substituted L-cysteine + Glycine. R-S-Cysteinylglycine + H2O <=> S-Substituted L-cysteine + Glycine (R04951, EC 3.4.11.1, 3.4.11.2). Catalysed by leucyl aminopeptidase: BCGT_2030; aminopeptidase N: BCGT_2300.
* NADP+ => NADPH. Isocitrate + NADP+ <=> 2-Oxoglutarate + CO2 + NADPH + H+ (R00267, EC 1.1.1.42). Catalysed by isocitrate dehydrogenase: BCGT_3205, BCGT_3859.
* NADP+ => NADPH. beta-D-Glucose 6-phosphate + NADP+ <=> D-Glucono-1,5-lactone 6-phosphate + NADPH + H+ (R02736, EC 1.1.1.363, 1.1.1.49). Catalysed by glucose-6-phosphate 1-dehydrogenase: BCGT_0949, BCGT_1281.
* Putrescine => Spermidine. S-Adenosylmethioninamine + Putrescine <=> 5'-Methylthioadenosine + Spermidine (R01920, EC 2.5.1.16). Catalysed by spermidine synthase: BCGT_2446.
* Cadaverine => Aminopropylcadaverine. S-Adenosylmethioninamine + Cadaverine <=> 5'-Methylthioadenosine + Aminopropylcadaverine (R08359, EC 2.5.1.16). Catalysed by spermidine synthase: BCGT_2446.

Name of this pathway: Glutathione metabolism - Mycobacterium tuberculosis variant bovis BCG ATCC 35743
KEGG pathway mbx00480
Class: Metabolism > Metabolism of other amino acids
